A KEGG organism pathway
Organism: Corynebacterium aquilae (Prokaryotes > Bacteria > Actinomycetota > Corynebacterium)
Projected from a reference pathway through KEGG orthologs, so not all of it need apply to this organism.

Reaction sequence 1:
1. alpha-D-Glucose => alpha-D-Glucose 6-phosphate. ATP + alpha-D-Glucose <=> ADP + alpha-D-Glucose 6-phosphate (R01786, EC 2.7.1.2). Catalysed by glucokinase: CAQU_07650, CAQU_08575. Alternatively: Polyphosphate + alpha-D-Glucose <=> Polyphosphate + alpha-D-Glucose 6-phosphate (R02189, EC 2.7.1.63). Catalysed by polyphosphate glucokinase: CAQU_07250.
2. alpha-D-Glucose 6-phosphate <=> D-Fructose 6-phosphate (R13199, EC 5.3.1.9). Catalysed by glucose-6-phosphate isomerase: CAQU_03770.
3. D-Fructose 6-phosphate => D-Fructose 1,6-bisphosphate. ATP + D-Fructose 6-phosphate <=> ADP + D-Fructose 1,6-bisphosphate (R00756, EC 2.7.1.11). Catalysed by ATP-dependent phosphofructokinase / diphosphate-dependent phosphofructokinase: CAQU_05395.
4. D-Fructose 1,6-bisphosphate <=> Glycerone phosphate + D-Glyceraldehyde 3-phosphate (R01068, EC 4.1.2.13). Catalysed by fructose-bisphosphate aldolase, class II: CAQU_11355, CAQU_11805.
5. Glycerone phosphate <=> D-Glyceraldehyde 3-phosphate. D-Glyceraldehyde 3-phosphate <=> Glycerone phosphate (R01015, EC 5.3.1.1). Catalysed by triosephosphate isomerase (TIM): CAQU_06740.
6. D-Glyceraldehyde 3-phosphate <=> 3-Phospho-D-glyceroyl phosphate. D-Glyceraldehyde 3-phosphate + Orthophosphate + NAD+ <=> 3-Phospho-D-glyceroyl phosphate + NADH + H+ (R01061, EC 1.2.1.12). Catalysed by glyceraldehyde 3-phosphate dehydrogenase (phosphorylating): CAQU_04125, CAQU_06750.
7. 3-Phospho-D-glyceroyl phosphate <=> 3-Phospho-D-glycerate. ATP + 3-Phospho-D-glycerate <=> ADP + 3-Phospho-D-glyceroyl phosphate (R01512, EC 2.7.2.3). Catalysed by phosphoglycerate kinase: pgk (CAQU_06745).
8. 3-Phospho-D-glycerate <=> 2-Phospho-D-glycerate. 2-Phospho-D-glycerate <=> 3-Phospho-D-glycerate (R01518, EC 5.4.2.11). Catalysed by 2,3-bisphosphoglycerate-dependent phosphoglycerate mutase: gpmA (CAQU_01340).
9. 2-Phospho-D-glycerate <=> Phosphoenolpyruvate. 2-Phospho-D-glycerate <=> Phosphoenolpyruvate + H2O (R00658, EC 4.2.1.11). Catalysed by enolase 1/2/3: eno (CAQU_04360).
10. Phosphoenolpyruvate => Pyruvate. ATP + Pyruvate <=> ADP + Phosphoenolpyruvate (R00200, EC 2.7.1.40). Catalysed by pyruvate kinase: CAQU_08130.

Reaction sequence 2:
1. Acetyl-CoA + Oxaloacetate <=> Citrate. Citrate + CoA <=> Acetyl-CoA + H2O + Oxaloacetate (R00351, EC 2.3.3.1). Catalysed by citrate synthase: CAQU_03590.
2. Citrate => Isocitrate. Citrate <=> cis-Aconitate + H2O (R01325, EC 4.2.1.3). Catalysed by aconitate hydratase A / 2-methylisocitrate dehydratase: acnA (CAQU_06550). Then: Isocitrate <=> cis-Aconitate + H2O (R01900, EC 4.2.1.3). Catalysed by aconitate hydratase A / 2-methylisocitrate dehydratase: acnA. Alternatively: Citrate <=> Isocitrate (R01324, EC 4.2.1.3). Catalysed by aconitate hydratase A / 2-methylisocitrate dehydratase: acnA.
3. Isocitrate => 2-Oxoglutarate. Isocitrate + NADP+ <=> Oxalosuccinate + NADPH + H+ (R01899, EC 1.1.1.42). Catalysed by isocitrate dehydrogenase: CAQU_02520. Then: Oxalosuccinate <=> 2-Oxoglutarate + CO2 (R00268, EC 1.1.1.42). Catalysed by isocitrate dehydrogenase: CAQU_02520. Alternatively: Isocitrate + NADP+ <=> 2-Oxoglutarate + CO2 + NADPH + H+ (R00267, EC 1.1.1.42). Catalysed by isocitrate dehydrogenase: CAQU_02520.
4. 2-Oxoglutarate + Enzyme N6-(lipoyl)lysine => [Dihydrolipoyllysine-residue succinyltransferase] S-succinyldihydrolipoyllysine. 2-Oxoglutarate + Thiamin diphosphate <=> 3-Carboxy-1-hydroxypropyl-ThPP + CO2 (R00621, EC 1.2.4.2). Catalysed by multifunctional 2-oxoglutarate metabolism enzyme: kgd (CAQU_04855). Then: 3-Carboxy-1-hydroxypropyl-ThPP + Enzyme N6-(lipoyl)lysine <=> [Dihydrolipoyllysine-residue succinyltransferase] S-succinyldihydrolipoyllysine + Thiamin diphosphate (R03316, EC 1.2.4.2). Catalysed by multifunctional 2-oxoglutarate metabolism enzyme: kgd. Alternatively: 2-Oxoglutarate + Enzyme N6-(lipoyl)lysine <=> [Dihydrolipoyllysine-residue succinyltransferase] S-succinyldihydrolipoyllysine + CO2 (R01700, EC 1.2.4.2). Catalysed by multifunctional 2-oxoglutarate metabolism enzyme: kgd.
5. [Dihydrolipoyllysine-residue succinyltransferase] S-succinyldihydrolipoyllysine => Succinyl-CoA + Enzyme N6-(dihydrolipoyl)lysine. Succinyl-CoA + Enzyme N6-(dihydrolipoyl)lysine <=> CoA + [Dihydrolipoyllysine-residue succinyltransferase] S-succinyldihydrolipoyllysine (R02570, EC 2.3.1.61). Catalysed by multifunctional 2-oxoglutarate metabolism enzyme: kgd.
6. Enzyme N6-(dihydrolipoyl)lysine => Enzyme N6-(lipoyl)lysine. Enzyme N6-(dihydrolipoyl)lysine + NAD+ <=> Enzyme N6-(lipoyl)lysine + NADH + H+ (R07618, EC 1.8.1.4). Catalysed by dihydrolipoyl dehydrogenase: CAQU_01065.
7. Succinyl-CoA <=> Succinate. Succinyl-CoA + Acetate <=> Acetyl-CoA + Succinate (R10343, EC 2.8.3.18). Catalysed by succinyl-CoA:acetate CoA-transferase: CAQU_10345.
8. Succinate <=> Fumarate. Quinone + Succinate <=> Hydroquinone + Fumarate (R02164, EC 1.3.5.1). Catalysed by succinate dehydrogenase flavoprotein subunit: sdhA (CAQU_01080); succinate dehydrogenase iron-sulfur subunit: CAQU_01085; succinate dehydrogenase cytochrome b subunit: CAQU_01075.
9. Fumarate <=> (S)-Malate. (S)-Malate <=> Fumarate + H2O (R01082, EC 4.2.1.2). Catalysed by fumarate hydratase, class II: aspA (CAQU_04520).
10. (S)-Malate => Oxaloacetate. (S)-Malate + NAD+ <=> Oxaloacetate + NADH + H+ (R00342, EC 1.1.1.37). Catalysed by malate dehydrogenase: CAQU_09465. Alternatively: (S)-Malate + Quinone <=> Oxaloacetate + Hydroquinone (R00361, EC 1.1.5.4). Catalysed by malate dehydrogenase (quinone): CAQU_07760.

Reaction sequence 3:
1. D-Fructose 6-phosphate + D-Glyceraldehyde 3-phosphate <=> D-Erythrose 4-phosphate + D-Xylulose 5-phosphate (R01067, EC 2.2.1.1). Catalysed by transketolase: CAQU_06700.
2. D-Erythrose 4-phosphate + D-Fructose 6-phosphate <=> Sedoheptulose 7-phosphate + D-Glyceraldehyde 3-phosphate. Sedoheptulose 7-phosphate + D-Glyceraldehyde 3-phosphate <=> D-Erythrose 4-phosphate + D-Fructose 6-phosphate (R08575, EC 2.2.1.2). Catalysed by transaldolase: CAQU_06705.
3. Sedoheptulose 7-phosphate + D-Glyceraldehyde 3-phosphate <=> D-Ribose 5-phosphate + D-Xylulose 5-phosphate (R01641, EC 2.2.1.1). Catalysed by transketolase: CAQU_06700.
4. D-Xylulose 5-phosphate <=> D-Ribulose 5-phosphate. D-Ribulose 5-phosphate <=> D-Xylulose 5-phosphate (R01529, EC 5.1.3.1). Catalysed by ribulose-phosphate 3-epimerase: CAQU_06800.
5. D-Ribulose 5-phosphate <=> D-Ribose 5-phosphate. D-Ribose 5-phosphate <=> D-Ribulose 5-phosphate (R01056, EC 5.3.1.6). Catalysed by ribose 5-phosphate isomerase B: CAQU_09525.

Reaction sequence 4:
1. Propanoyl-CoA => (S)-Methylmalonyl-CoA. ATP + Propanoyl-CoA + HCO3- <=> ADP + Orthophosphate + (S)-Methylmalonyl-CoA (R01859, EC 6.4.1.3). Catalysed by acetyl-CoA/propionyl-CoA/long-chain acyl-CoA carboxylase, biotin carboxylase, biotin carboxyl carrier protein: CAQU_02660; propionyl-CoA/long-chain acyl-CoA carboxylase carboxyl transferase subunit: CAQU_02735, CAQU_02760; acyl-CoA carboxylase epsilon subunit: CAQU_02730.
2. (S)-Methylmalonyl-CoA => (R)-Methylmalonyl-CoA. (R)-Methylmalonyl-CoA <=> (S)-Methylmalonyl-CoA (R02765, EC 5.1.99.1). Catalysed by methylmalonyl-CoA/ethylmalonyl-CoA epimerase: CAQU_05260.
3. (R)-Methylmalonyl-CoA <=> Succinyl-CoA (R00833, EC 5.4.99.2). Catalysed by methylmalonyl-CoA mutase: CAQU_06500, CAQU_06505.

Reaction sequence 5:
1. L-Serine => O-Acetyl-L-serine. L-Serine + Acetyl-CoA <=> O-Acetyl-L-serine + CoA (R00586, EC 2.3.1.30). Catalysed by serine O-acetyltransferase: CAQU_10310.
2. O-Acetyl-L-serine + Hydrogen sulfide => L-Cysteine. O-Acetyl-L-serine + Hydrogen sulfide <=> L-Cysteine + Acetate (R00897, EC 2.5.1.47). Catalysed by cysteine synthase: CAQU_10300.

Reaction sequence 6:
1. Acetyl-CoA <=> Acetyl phosphate. Acetyl-CoA + Orthophosphate <=> CoA + Acetyl phosphate (R00230, EC 2.3.1.8). Catalysed by phosphate acetyltransferase: CAQU_11285.
2. Acetyl phosphate <=> Acetate. ATP + Acetate <=> ADP + Acetyl phosphate (R00315, EC 2.7.2.1). Catalysed by acetate kinase: CAQU_11280.

Reaction sequence 7 (genes listed for only part of it):
1. CO2 + D-Ribulose 1,5-bisphosphate => 3-Phospho-D-glycerate. Reaction R00024. No gene is listed for this step.
2. 3-Phospho-D-glycerate <=> 3-Phospho-D-glyceroyl phosphate. Reaction R01512 (pgk), as in step 7 of reaction sequence 1.
3. 3-Phospho-D-glyceroyl phosphate <=> D-Glyceraldehyde 3-phosphate. Reaction R01061 (CAQU_04125, CAQU_06750), as in step 6 of reaction sequence 1.
4. D-Glyceraldehyde 3-phosphate <=> Glycerone phosphate. Reaction R01015 (CAQU_06740), as in step 5 of reaction sequence 1.
5. D-Glyceraldehyde 3-phosphate + Glycerone phosphate <=> D-Fructose 1,6-bisphosphate. Reaction R01068 (CAQU_11355, CAQU_11805), as in step 4 of reaction sequence 1.
6. D-Fructose 1,6-bisphosphate => D-Fructose 6-phosphate. D-Fructose 1,6-bisphosphate + H2O <=> D-Fructose 6-phosphate + Orthophosphate (R00762, EC 3.1.3.11). Catalysed by fructose-1,6-bisphosphatase II: glpX (CAQU_04525).
7. D-Fructose 6-phosphate + D-Glyceraldehyde 3-phosphate <=> D-Erythrose 4-phosphate + D-Xylulose 5-phosphate. Reaction R01067 (CAQU_06700), as in step 1 of reaction sequence 3.
8. D-Erythrose 4-phosphate + Glycerone phosphate => Sedoheptulose 1,7-bisphosphate. Sedoheptulose 1,7-bisphosphate <=> Glycerone phosphate + D-Erythrose 4-phosphate (R01829, EC 4.1.2.13). Catalysed by fructose-bisphosphate aldolase, class II: CAQU_11355, CAQU_11805.
9. From the product of step 7: D-Erythrose 4-phosphate + D-Fructose 6-phosphate <=> Sedoheptulose 7-phosphate + D-Glyceraldehyde 3-phosphate. Reaction R08575 (CAQU_06705), as in step 2 of reaction sequence 3.
10. From the product of step 8: Sedoheptulose 1,7-bisphosphate => Sedoheptulose 7-phosphate. Reaction R01845. No gene is listed for this step.
11. Sedoheptulose 7-phosphate + D-Glyceraldehyde 3-phosphate <=> D-Ribose 5-phosphate + D-Xylulose 5-phosphate. Reaction R01641 (CAQU_06700), as in step 3 of reaction sequence 3.
12. D-Ribose 5-phosphate <=> D-Ribulose 5-phosphate. Reaction R01056 (CAQU_09525), as in step 5 of reaction sequence 3.
13. From the product of step 11: D-Xylulose 5-phosphate <=> D-Ribulose 5-phosphate. Reaction R01529 (CAQU_06800), as in step 4 of reaction sequence 3.
14. D-Ribulose 5-phosphate => D-Ribulose 1,5-bisphosphate. Reaction R01523. No gene is listed for this step.

Reaction sequence 8 (genes listed for only part of it):
1. beta-D-Glucose 6-phosphate => D-Glucono-1,5-lactone 6-phosphate. beta-D-Glucose 6-phosphate + NADP+ <=> D-Glucono-1,5-lactone 6-phosphate + NADPH + H+ (R02736, EC 1.1.1.363, 1.1.1.49). Catalysed by glucose-6-phosphate 1-dehydrogenase: CAQU_06710. Alternatively: beta-D-Glucose 6-phosphate + NAD+ <=> D-Glucono-1,5-lactone 6-phosphate + NADH + H+ (R10907, EC 1.1.1.363). Catalysed by glucose-6-phosphate 1-dehydrogenase: CAQU_06710.
2. D-Glucono-1,5-lactone 6-phosphate => 6-Phospho-D-gluconate. Reaction R02035. No gene is listed for this step.
3. 6-Phospho-D-gluconate => D-Ribulose 5-phosphate. 6-Phospho-D-gluconate + NADP+ <=> D-Ribulose 5-phosphate + CO2 + NADPH + H+ (R01528, EC 1.1.1.44). Catalysed by 6-phosphogluconate dehydrogenase: CAQU_06160. Alternatively: 6-Phospho-D-gluconate + NAD+ <=> D-Ribulose 5-phosphate + CO2 + NADH + H+ (R10221, EC 1.1.1.343). Catalysed by 6-phosphogluconate dehydrogenase: CAQU_06160.
4. D-Ribulose 5-phosphate <=> D-Xylulose 5-phosphate. Reaction R01529 (CAQU_06800), as in step 4 of reaction sequence 3.
5. From the product of step 3: D-Ribulose 5-phosphate <=> D-Ribose 5-phosphate. Reaction R01056 (CAQU_09525), as in step 5 of reaction sequence 3.
6. D-Ribose 5-phosphate + D-Xylulose 5-phosphate <=> Sedoheptulose 7-phosphate + D-Glyceraldehyde 3-phosphate. Reaction R01641 (CAQU_06700), as in step 3 of reaction sequence 3.
7. Sedoheptulose 7-phosphate + D-Glyceraldehyde 3-phosphate <=> D-Erythrose 4-phosphate + D-Fructose 6-phosphate. Reaction R08575 (CAQU_06705), as in step 2 of reaction sequence 3.
8. D-Erythrose 4-phosphate + D-Xylulose 5-phosphate <=> D-Fructose 6-phosphate + D-Glyceraldehyde 3-phosphate. Reaction R01067 (CAQU_06700), as in step 1 of reaction sequence 3.
9. D-Fructose 6-phosphate <=> alpha-D-Glucose 6-phosphate. Reaction R13199 (CAQU_03770), as in step 2 of reaction sequence 1.
10. alpha-D-Glucose 6-phosphate <=> beta-D-Glucose 6-phosphate (R02739, EC 5.3.1.9). Catalysed by glucose-6-phosphate isomerase: CAQU_03770.

Reaction sequence 9 (genes listed for only part of it):
1. 3-Phospho-D-glycerate => 3-Phosphonooxypyruvate. 3-Phospho-D-glycerate + NAD+ <=> 3-Phosphonooxypyruvate + NADH + H+ (R01513, EC 1.1.1.95). Catalysed by D-3-phosphoglycerate dehydrogenase / 2-oxoglutarate reductase: CAQU_05510.
2. 3-Phosphonooxypyruvate => O-Phospho-L-serine. O-Phospho-L-serine + 2-Oxoglutarate <=> 3-Phosphonooxypyruvate + L-Glutamate (R04173, EC 2.6.1.52). Catalysed by phosphoserine aminotransferase: CAQU_03585.
3. O-Phospho-L-serine => L-Serine. Reaction R00582. No gene is listed for this step.

Further reactions:
- Acetyl-CoA => Malonyl-CoA. ATP + Acetyl-CoA + HCO3- <=> ADP + Orthophosphate + Malonyl-CoA (R00742, EC 6.4.1.2). Catalysed by acetyl-CoA/propionyl-CoA/long-chain acyl-CoA carboxylase, biotin carboxylase, biotin carboxyl carrier protein: CAQU_02660.
- (S)-3-Hydroxybutanoyl-CoA <=> Acetoacetyl-CoA. (S)-3-Hydroxybutanoyl-CoA + NAD+ <=> Acetoacetyl-CoA + NADH + H+ (R01975, EC 1.1.1.35). Catalysed by 3-hydroxyacyl-CoA dehydrogenase: CAQU_03650.
- Acetoacetyl-CoA <=> Acetyl-CoA. 2 Acetyl-CoA <=> CoA + Acetoacetyl-CoA (R00238, EC 2.3.1.9). Catalysed by acetyl-CoA C-acetyltransferase: CAQU_03655, CAQU_10480.
- Phosphoenolpyruvate => Oxaloacetate. Orthophosphate + Oxaloacetate <=> H2O + Phosphoenolpyruvate + CO2 (R00345, EC 4.1.1.31). Catalysed by phosphoenolpyruvate carboxylase: CAQU_06735.
- (2S)-Ethylmalonyl-CoA <=> (2R)-Ethylmalonyl-CoA (R09979, EC 5.1.99.1). Catalysed by methylmalonyl-CoA/ethylmalonyl-CoA epimerase: CAQU_05260.
- Pyruvate => Oxaloacetate. ATP + Pyruvate + HCO3- <=> ADP + Orthophosphate + Oxaloacetate (R00344, EC 6.4.1.1). Catalysed by pyruvate carboxylase: CAQU_02630.
- Hydrogen peroxide => Oxygen. 2 Hydrogen peroxide <=> Oxygen + 2 H2O (R00009, EC 1.11.1.6). Catalysed by catalase: CAQU_00770.
- Glycine => L-Serine. 5,10-Methylenetetrahydrofolate + Glycine + H2O <=> Tetrahydrofolate + L-Serine (R00945, EC 2.1.2.1). Catalysed by glycine hydroxymethyltransferase: CAQU_04425.
- Glycine => Ammonia. Glycine + Tetrahydrofolate + NAD+ <=> 5,10-Methylenetetrahydrofolate + Ammonia + CO2 + NADH + H+ (R01221, EC 1.4.1.27). Catalysed by dihydrolipoyl dehydrogenase: CAQU_01065.
- Acetate => Acetyl-CoA. ATP + Acetate + CoA <=> AMP + Diphosphate + Acetyl-CoA (R00235, EC 6.2.1.1). Catalysed by acetyl-CoA synthetase: CAQU_10510.
- 10-Formyltetrahydrofolate => 5,10-Methenyltetrahydrofolate. 5,10-Methenyltetrahydrofolate + H2O <=> 10-Formyltetrahydrofolate + H+ (R01655, EC 3.5.4.9). Catalysed by methylenetetrahydrofolate dehydrogenase (NADP+) / methenyltetrahydrofolate cyclohydrolase: CAQU_02455.
- 5,10-Methenyltetrahydrofolate => 5,10-Methylenetetrahydrofolate. 5,10-Methylenetetrahydrofolate + NADP+ <=> 5,10-Methenyltetrahydrofolate + NADPH (R01220, EC 1.5.1.5). Catalysed by methylenetetrahydrofolate dehydrogenase (NADP+) / methenyltetrahydrofolate cyclohydrolase: CAQU_02455.
- 5,10-Methylenetetrahydrofolate => 5-Methyltetrahydrofolate. 5-Methyltetrahydrofolate + NAD+ <=> 5,10-Methylenetetrahydrofolate + NADH + H+ (R07168, EC 1.5.1.54). Catalysed by methylenetetrahydrofolate reductase (NADH): CAQU_08490.
- 3-Oxopropanoate => Acetyl-CoA. 3-Oxopropanoate + CoA + NAD+ <=> Acetyl-CoA + CO2 + NADH + H+ (R00705, EC 1.2.1.18, 1.2.1.27). Catalysed by malonate-semialdehyde dehydrogenase (acetylating) / methylmalonate-semialdehyde dehydrogenase: CAQU_10555.
- 3-Oxopropanoate => Acetyl-CoA. 3-Oxopropanoate + CoA + NADP+ <=> Acetyl-CoA + CO2 + NADPH + H+ (R00706, EC 1.2.1.18). Catalysed by malonate-semialdehyde dehydrogenase (acetylating) / methylmalonate-semialdehyde dehydrogenase: CAQU_10555.
- Dihydrolipoylprotein => Lipoylprotein. Dihydrolipoylprotein + NAD+ <=> Lipoylprotein + NADH + H+ (R03815, EC 1.8.1.4). Catalysed by dihydrolipoyl dehydrogenase: CAQU_01065.
- D-Ribose 5-phosphate <=> 5-Phospho-alpha-D-ribose 1-diphosphate. ATP + D-Ribose 5-phosphate <=> AMP + 5-Phospho-alpha-D-ribose 1-diphosphate (R01049, EC 2.7.6.1). Catalysed by ribose-phosphate pyrophosphokinase: CAQU_04275.
- 2-Oxoglutarate <=> L-Glutamate. L-Glutamate + NADP+ + H2O <=> 2-Oxoglutarate + Ammonia + NADPH + H+ (R00248, EC 1.4.1.3). Catalysed by glutamate dehydrogenase (NAD(P)+): CAQU_05430.
- (Z)-But-2-ene-1,2,3-tricarboxylate <=> (2S,3R)-3-Hydroxybutane-1,2,3-tricarboxylate. (2S,3R)-3-Hydroxybutane-1,2,3-tricarboxylate <=> (Z)-But-2-ene-1,2,3-tricarboxylate + H2O (R04425, EC 4.2.1.99). Catalysed by aconitate hydratase A / 2-methylisocitrate dehydratase: acnA.
- Pyruvate => Acetyl-CoA. Pyruvate + CoA + NAD+ <=> Acetyl-CoA + CO2 + NADH + H+ (R00209, EC 1.2.1.104). Catalysed by pyruvate dehydrogenase E1 component: CAQU_08890; dihydrolipoyl dehydrogenase: CAQU_01065; pyruvate dehydrogenase E2 component (dihydrolipoyllysine-residue acetyltransferase): CAQU_08685.
- 2-Oxoglutarate => Succinyl-CoA. 2-Oxoglutarate + CoA + NAD+ <=> Succinyl-CoA + CO2 + NADH + H+ (R08549, EC 1.2.1.105). Catalysed by dihydrolipoyl dehydrogenase: CAQU_01065; multifunctional 2-oxoglutarate metabolism enzyme: kgd.
- alpha-D-Glucose 6-phosphate <=> beta-D-Fructose 6-phosphate (R02740, EC 5.3.1.9). Catalysed by glucose-6-phosphate isomerase: CAQU_03770.
- L-Serine => Ammonia + Pyruvate. L-Serine <=> Pyruvate + Ammonia (R00220, EC 4.3.1.17, 4.3.1.19). Catalysed by L-serine dehydratase: CAQU_03985; threonine dehydratase: CAQU_08310.
- Formaldehyde => Formate. S-(Hydroxymethyl)glutathione + NAD+ <=> S-Formylglutathione + NADH + H+ (R06983, EC 1.1.1.284). Catalysed by S-(hydroxymethyl)glutathione dehydrogenase / alcohol dehydrogenase: CAQU_03945.

The pathway described above: Carbon metabolism - Corynebacterium aquilae
KEGG pathway caqu01200
Class: Pathway map

Modules complete in this genome:
- Cysteine biosynthesis, serine => cysteine (M00021)
- Citrate cycle, first carbon oxidation, oxaloacetate => 2-oxoglutarate (M00010)
- Citrate cycle, second carbon oxidation, 2-oxoglutarate => oxaloacetate (M00011)
- Glycolysis, core module involving three-carbon compounds (M00002)
- PRPP biosynthesis, ribose-5P => PRPP (M00005)
- Glycolysis (Embden-Meyerhof pathway), glucose => pyruvate (M00001)
- Pentose phosphate pathway, non-oxidative phase, fructose-6P => ribose-5P (M00007)
- Citrate cycle (TCA cycle, Krebs cycle) (M00009)
- Propanoyl-CoA metabolism, propanoyl-CoA => succinyl-CoA (M00741)
- Phosphate acetyltransferase-acetate kinase pathway, acetyl-CoA => acetate (M00579)
- CAM (Crassulacean acid metabolism), dark (M00168)
- Pyruvate oxidation, pyruvate => acetyl-CoA (M00307)
